AGORA2 Gemella sanguinis M325: Lysine metabolism
Organism: Gemella sanguinis M325
7 reactions and 8 genes.
Reactions are grouped by the subsystem they have in other AGORA2 strains.

1. 4-hydroxy-tetrahydrodipicolinate synthase (4HTHDS)
   L-Aspartate 4-semialdehyde + Pyruvate ⇌ 4-hydroxy-tetrahydrodipicolinate + H2O + H+  (cytoplasm)
   Genes: 562983.3.236.peg

2. 4-hydroxy-tetrahydrodipicolinate reductase (4HTHDR)
   4-hydroxy-tetrahydrodipicolinate + H+ + NADH ⇌ H2O + NAD+ + 2,3,4,5-Tetrahydrodipicolinate  (cytoplasm)
   Genes: 562983.3.235.peg

3. L,L-diaminopimelate aminotransferase (irreversible) (26DAPLLATi)
   L-glutamate + H2O + H+ + 2,3,4,5-Tetrahydrodipicolinate → LL-2,6-Diaminoheptanedioate + 2-Oxoglutarate  (cytoplasm)
   Genes: 562983.3.234.peg

4. Acetyl-L,L-diaminopimelate aminotransferase (ACEDIPIT), EC 2.6.1.-
   2-Oxoglutarate + N6-Acetyl-LL-2,6-diaminoheptanedioate ⇌ N Acetyl L 2 amino 6 oxopimelate + L-glutamate  (cytoplasm)
   Genes: 562983.3.1104.peg or 562983.3.233.peg
   MetaNetX MNXR36038

5. Lysine biosynthesis AAA pathway 2/AcetylCoA to Lysine (ACCOALYS2)
   N2-Acetyl-L-aminoadipyl-delta-phosphate + NADPH → N2-Acetyl-L-aminoadipate semialdehyde + NADP+ + phosphate  (cytoplasm)
   Genes: g.2335.peg.316
   MetaNetX MNXR22677

6. N-acetyl-L,L-diaminopimelate deacetylase irreversible (DAPDAi)
   H2O + N6-Acetyl-LL-2,6-diaminoheptanedioate → LL-2,6-Diaminoheptanedioate + Acetate  (cytoplasm)
   Genes: 562983.3.232_18.peg

7. diaminopimelate decarboxylase (DAPDC), EC 4.1.1.20
   meso-2,6-Diaminoheptanedioate + H+ → CO2 + L-lysine  (cytoplasm)
   Genes: 562983.3.1016_21.peg
   MetaNetX MNXR1430

Genes: 562983.3.234.peg, 562983.3.235.peg, 562983.3.236.peg, g.2335.peg.316, 562983.3.1104.peg, 562983.3.233.peg, 562983.3.232_18.peg, 562983.3.1016_21.peg